# Metabolic pathways - Cupriavidus sp. USMAA2-4 (part 4 of 10)
KEGG pathway cuu01100
Organism: Cupriavidus sp. USMAA2-4 (Prokaryotes > Bacteria > Betaproteobacteria > Cupriavidus)
Projected from a reference pathway through KEGG orthologs, so not all of it need apply to this organism.

## Molybdenum cofactor biosynthesis, GTP => molybdenum cofactor (module M00880, complete in this genome)
5) Adenylated molybdopterin <=> Molybdoenzyme molybdenum cofactor. Adenylated molybdopterin + Molybdate <=> Molybdoenzyme molybdenum cofactor + AMP + H2O (R09735, EC 2.10.1.1). Catalysed by molybdopterin molybdotransferase: BKK79_17275, BKK79_18715, BKK79_23640.

## Adenine ribonucleotide biosynthesis, IMP => ADP,ATP (module M00049, complete in this genome)
1) IMP <=> N6-(1,2-Dicarboxyethyl)-AMP. GTP + IMP + L-Aspartate <=> GDP + Orthophosphate + N6-(1,2-Dicarboxyethyl)-AMP (R01135, EC 6.3.4.4). Catalysed by adenylosuccinate synthase: BKK79_00645, BKK79_18280.
2) N6-(1,2-Dicarboxyethyl)-AMP <=> AMP. N6-(1,2-Dicarboxyethyl)-AMP <=> Fumarate + AMP (R01083, EC 4.3.2.2). Catalysed by adenylosuccinate lyase: BKK79_14050.
3) AMP <=> ADP. ATP + AMP <=> 2 ADP (R00127, EC 2.7.4.3). Catalysed by adenylate kinase: BKK79_07295.
4) ADP <=> ATP. ATP + NDP <=> ADP + Nucleoside triphosphate (R00331, EC 2.7.4.6). Catalysed by nucleoside-diphosphate kinase: BKK79_18205.

## Entner-Doudoroff pathway, glucose-6P => glyceraldehyde-3P + pyruvate (module M00008, complete in this genome)
1) beta-D-Glucose 6-phosphate <=> D-Glucono-1,5-lactone 6-phosphate. beta-D-Glucose 6-phosphate + NADP+ <=> D-Glucono-1,5-lactone 6-phosphate + NADPH + H+ (R02736, EC 1.1.1.363, 1.1.1.49). Catalysed by glucose-6-phosphate 1-dehydrogenase: BKK79_21985, BKK79_25230.
2) D-Glucono-1,5-lactone 6-phosphate <=> 6-Phospho-D-gluconate. D-Glucono-1,5-lactone 6-phosphate + H2O <=> 6-Phospho-D-gluconate (R02035, EC 3.1.1.31). Catalysed by 6-phosphogluconolactonase: BKK79_25225.
3) 6-Phospho-D-gluconate <=> 2-Dehydro-3-deoxy-6-phospho-D-gluconate. 6-Phospho-D-gluconate <=> 2-Dehydro-3-deoxy-6-phospho-D-gluconate + H2O (R02036, EC 4.2.1.12). Catalysed by phosphogluconate dehydratase: BKK79_04120, BKK79_25250.
4) 2-Dehydro-3-deoxy-6-phospho-D-gluconate <=> D-Glyceraldehyde 3-phosphate + Pyruvate (R05605, EC 4.1.2.14). Catalysed by 2-dehydro-3-deoxyphosphogluconate aldolase / (4S)-4-hydroxy-2-oxoglutarate aldolase: BKK79_31675.

## Assimilatory sulfate reduction, sulfate => H2S (module M00176, complete in this genome)
1) Sulfate <=> Adenylyl sulfate. ATP + Sulfate <=> Diphosphate + Adenylyl sulfate (R00529, EC 2.7.7.4). Catalysed by sulfate adenylyltransferase subunit 1: BKK79_14940; sulfate adenylyltransferase subunit 2: BKK79_14935.
2) Adenylyl sulfate <=> 3'-Phosphoadenylyl sulfate. ATP + Adenylyl sulfate <=> ADP + 3'-Phosphoadenylyl sulfate (R00509, EC 2.7.1.25). Catalysed by adenylylsulfate kinase: BKK79_15405.
3) 3'-Phosphoadenylyl sulfate <=> Sulfite. Thioredoxin + 3'-Phosphoadenylyl sulfate <=> Thioredoxin disulfide + Sulfite + Adenosine 3',5'-bisphosphate (R02021, EC 1.8.4.8). Catalysed by phosphoadenosine phosphosulfate reductase: BKK79_14930.
4) Sulfite <=> Hydrogen sulfide. Hydrogen sulfide + 3 NADP+ + 3 H2O <=> Sulfite + 3 NADPH + 3 H+ (R00858, EC 1.8.1.2). Catalysed by sulfite reductase (NADPH) flavoprotein alpha-component: BKK79_24330; sulfite reductase (NADPH) hemoprotein beta-component: BKK79_14920.

## Glycine cleavage system (module M00621, complete in this genome)
1) Glycine + Lipoylprotein <=> [Protein]-S8-aminomethyldihydrolipoyllysine + CO2 (R03425, EC 1.4.4.2). Catalysed by glycine cleavage system P protein (glycine dehydrogenase): BKK79_11605.
2) [Protein]-S8-aminomethyldihydrolipoyllysine + Tetrahydrofolate <=> Dihydrolipoylprotein + 5,10-Methylenetetrahydrofolate + Ammonia (R04125, EC 2.1.2.10). Catalysed by glycine cleavage system T protein (aminomethyltransferase): BKK79_11615.
3) Dihydrolipoylprotein <=> Lipoylprotein. Dihydrolipoylprotein + NAD+ <=> Lipoylprotein + NADH + H+ (R03815, EC 1.8.1.4). Catalysed by dihydrolipoyl dehydrogenase: BKK79_18450, BKK79_19185, BKK79_22415, BKK79_35125.
4) From the substrate of step 2: Glycine + Tetrahydrofolate <=> Ammonia + 5,10-Methylenetetrahydrofolate. Glycine + Tetrahydrofolate + NAD+ <=> 5,10-Methylenetetrahydrofolate + Ammonia + CO2 + NADH + H+ (R01221, EC 1.4.1.27). Catalysed by glycine cleavage system P protein (glycine dehydrogenase): BKK79_11605; dihydrolipoyl dehydrogenase: BKK79_18450, BKK79_19185, BKK79_22415, BKK79_35125; glycine cleavage system T protein (aminomethyltransferase): BKK79_11615; glycine cleavage system H protein: BKK79_11610.

## Catechol ortho-cleavage, catechol => 3-oxoadipate (module M00568, complete in this genome)
1) Catechol <=> cis,cis-Muconate. Catechol + Oxygen <=> cis,cis-Muconate (R00817, EC 1.13.11.1). Catalysed by catechol 1,2-dioxygenase: BKK79_10760, BKK79_23975.
2) cis,cis-Muconate <=> (S)-5-Oxo-2,5-dihydrofuran-2-acetate (R06989, EC 5.5.1.1). Catalysed by muconate cycloisomerase: BKK79_23980, BKK79_33325.
3) (S)-5-Oxo-2,5-dihydrofuran-2-acetate <=> 2-Oxo-2,3-dihydrofuran-5-acetate (R06990, EC 5.3.3.4). Catalysed by muconolactone D-isomerase: BKK79_10645, BKK79_33320, BKK79_33350.
4) 2-Oxo-2,3-dihydrofuran-5-acetate <=> 3-Oxoadipate. 2-Oxo-2,3-dihydrofuran-5-acetate + H2O <=> 3-Oxoadipate (R02991, EC 3.1.1.24). Catalysed by 3-oxoadipate enol-lactonase: BKK79_09820, BKK79_33355; 3-oxoadipate enol-lactonase / 4-carboxymuconolactone decarboxylase: BKK79_33875.

## Leucine biosynthesis, 2-oxoisovalerate => 2-oxoisocaproate (module M00432, complete in this genome)
1) 3-Methyl-2-oxobutanoic acid + Acetyl-CoA <=> alpha-Isopropylmalate. alpha-Isopropylmalate + CoA <=> Acetyl-CoA + 3-Methyl-2-oxobutanoic acid + H2O (R01213, EC 2.3.3.13). Catalysed by 2-isopropylmalate synthase: BKK79_02395, BKK79_04950.
2) alpha-Isopropylmalate => (2R,3S)-3-Isopropylmalate. alpha-Isopropylmalate <=> 2-Isopropylmaleate + H2O (R03968, EC 4.2.1.33). Catalysed by 3-isopropylmalate/(R)-2-methylmalate dehydratase large subunit: BKK79_09130, BKK79_17110, BKK79_25505, BKK79_30950, BKK79_35540; 3-isopropylmalate/(R)-2-methylmalate dehydratase small subunit: BKK79_09125, BKK79_17120, BKK79_25500, BKK79_30955. Then: (2R,3S)-3-Isopropylmalate <=> 2-Isopropylmaleate + H2O (R04001, EC 4.2.1.33). Catalysed by 3-isopropylmalate/(R)-2-methylmalate dehydratase large subunit: BKK79_09130, BKK79_17110, BKK79_25505, BKK79_30950, BKK79_35540; 3-isopropylmalate/(R)-2-methylmalate dehydratase small subunit: BKK79_09125, BKK79_17120, BKK79_25500, BKK79_30955.
3) (2R,3S)-3-Isopropylmalate <=> 4-Methyl-2-oxopentanoate. (2R,3S)-3-Isopropylmalate + NAD+ <=> (2S)-2-Isopropyl-3-oxosuccinate + NADH + H+ (R04426, EC 1.1.1.85). Catalysed by 3-isopropylmalate dehydrogenase: BKK79_17125, BKK79_21710. Then: 4-Methyl-2-oxopentanoate + CO2 <=> (2S)-2-Isopropyl-3-oxosuccinate (R01652). Non-enzymatic.

## Fatty acid biosynthesis, initiation (module M00082, complete in this genome)
1) Acetyl-CoA <=> Malonyl-CoA. ATP + Acetyl-CoA + HCO3- <=> ADP + Orthophosphate + Malonyl-CoA (R00742, EC 6.4.1.2). Catalysed by acetyl-CoA carboxylase, biotin carboxylase subunit: BKK79_13800; acetyl-CoA carboxylase carboxyl transferase subunit alpha: BKK79_03850; acetyl-CoA carboxylase carboxyl transferase subunit beta: BKK79_17165; acetyl-CoA carboxylase biotin carboxyl carrier protein: BKK79_09355, BKK79_13805, BKK79_23275, BKK79_28510; acetyl-CoA/propionyl-CoA/long-chain acyl-CoA carboxylase, biotin carboxylase, biotin carboxyl carrier protein: BKK79_19685.
2) Malonyl-CoA <=> Malonyl-[acyl-carrier protein]. Malonyl-CoA + Acyl-carrier protein <=> CoA + Malonyl-[acyl-carrier protein] (R01626, EC 2.3.1.39). Catalysed by [acyl-carrier-protein] S-malonyltransferase: BKK79_17345.
3) From the substrate of step 1: Acetyl-CoA <=> Acetyl-[acyl-carrier protein]. Reaction R01624. No gene is listed for this step.
4) Acetyl-[acyl-carrier protein] + Malonyl-[acyl-carrier protein] <=> Acetoacetyl-[acp]. Reaction R04355 (BKK79_33645, BKK79_35310, BKK79_17360, BKK79_29150, BKK79_35295), as in step 1 of module M00083.
Alternative to steps 3-4: Acetyl-CoA + Malonyl-[acyl-carrier protein] <=> Acetoacetyl-[acp]. Acetyl-CoA + Malonyl-[acyl-carrier protein] <=> Acetoacetyl-[acp] + CoA + CO2 (R10707, EC 2.3.1.180). Catalysed by 3-oxoacyl-[acyl-carrier-protein] synthase III: BKK79_17340.

## dTDP-L-Rha biosynthesis, Glc-1P => dTDP-L-Rha (module M00793, complete in this genome)
1) D-Glucose 1-phosphate <=> dTDP-glucose. dTTP + D-Glucose 1-phosphate <=> Diphosphate + dTDP-glucose (R02328, EC 2.7.7.24). Catalysed by glucose-1-phosphate thymidylyltransferase: BKK79_15290.
2) dTDP-glucose <=> dTDP-4-oxo-6-deoxy-D-glucose. dTDP-glucose <=> dTDP-4-oxo-6-deoxy-D-glucose + H2O (R06513, EC 4.2.1.46). Catalysed by dTDP-glucose 4,6-dehydratase: BKK79_15280.
3) dTDP-4-oxo-6-deoxy-D-glucose <=> dTDP-4-dehydro-beta-L-rhamnose (R06514, EC 5.1.3.13). Catalysed by dTDP-4-dehydrorhamnose 3,5-epimerase: BKK79_15295, BKK79_22780.
4) dTDP-4-dehydro-beta-L-rhamnose <=> dTDP-L-rhamnose. dTDP-L-rhamnose + NADP+ <=> dTDP-4-dehydro-beta-L-rhamnose + NADPH + H+ (R02777, EC 1.1.1.133). Catalysed by dTDP-4-dehydrorhamnose reductase: BKK79_15285.

## Lipoic acid biosynthesis, plants and bacteria, octanoyl-ACP => dihydrolipoyl-E2/H (module M00881, complete in this genome)
1) Octanoyl-[acp] <=> [Lipoyl-carrier protein E2]-N6-octanoyl-L-lysine. Octanoyl-[acp] + Lipoyl-carrier protein E2 <=> [Lipoyl-carrier protein E2]-N6-octanoyl-L-lysine + Acyl-carrier protein (R12427, EC 2.3.1.181). Catalysed by lipoyl(octanoyl) transferase: BKK79_09945.
2) [Lipoyl-carrier protein E2]-N6-octanoyl-L-lysine <=> Enzyme N6-(dihydrolipoyl)lysine. [Lipoyl-carrier protein E2]-N6-octanoyl-L-lysine + [Fe-S] cluster scaffold protein carrying a [4Fe-4S]2+ cluster + 2 S-Adenosyl-L-methionine + 2 Reduced [2Fe-2S] ferredoxin + 8 H+ <=> Enzyme N6-(dihydrolipoyl)lysine + [Fe-S] cluster scaffold protein + 2 Hydrogen sulfide + 4 Fe2+ + 2 L-Methionine + 2 5'-Deoxyadenosine + 2 Oxidized [2Fe-2S] ferredoxin (R12423, EC 2.8.1.8). Catalysed by lipoyl synthase: BKK79_09940.
3) From the substrate of step 1: Octanoyl-[acp] <=> [Glycine cleavage system H]-N6-octanoyl-L-lysine. Octanoyl-[acp] + Glycine cleavage system H <=> [Glycine cleavage system H]-N6-octanoyl-L-lysine + Acyl-carrier protein (R12428, EC 2.3.1.181). Catalysed by lipoyl(octanoyl) transferase: BKK79_09945.
4) [Glycine cleavage system H]-N6-octanoyl-L-lysine <=> Dihydrolipoylprotein. [Glycine cleavage system H]-N6-octanoyl-L-lysine + [Fe-S] cluster scaffold protein carrying a [4Fe-4S]2+ cluster + 2 S-Adenosyl-L-methionine + 2 Reduced [2Fe-2S] ferredoxin + 8 H+ <=> Dihydrolipoylprotein + [Fe-S] cluster scaffold protein + 2 Hydrogen sulfide + 4 Fe2+ + 2 L-Methionine + 2 5'-Deoxyadenosine + 2 Oxidized [2Fe-2S] ferredoxin (R12424, EC 2.8.1.8). Catalysed by lipoyl synthase: BKK79_09940.

## Guanine ribonucleotide degradation, GMP => Urate (module M00959, complete in this genome)
1) GMP <=> Guanosine. GMP + H2O <=> Guanosine + Orthophosphate (R01227, EC 3.1.3.5). Catalysed by 5'-nucleotidase: BKK79_22080; 5'/3'-nucleotidase: BKK79_18165; 5'-nucleotidase / UDP-sugar diphosphatase: BKK79_23995.
2) Guanosine <=> Guanine. Guanosine + Orthophosphate <=> Guanine + alpha-D-Ribose 1-phosphate (R02147, EC 2.4.2.1). Catalysed by purine-nucleoside/S-methyl-5'-thioadenosine phosphorylase / adenosine deaminase: BKK79_19425; purine/pyrimidine-nucleoside phosphorylase: BKK79_14330.
3) Guanine <=> Xanthine. Guanine + H2O <=> Xanthine + Ammonia (R01676, EC 3.5.4.3). Catalysed by guanine deaminase: BKK79_05085.
4) Xanthine <=> Urate. Reaction R02103 (BKK79_05065, BKK79_05070), as in step 7 of module M00958.

## GDP-DDmanHep biosynthesis, sedoheptulose-7P => GDP-DDmanHep (module M01028, complete in this genome)
1) Sedoheptulose 7-phosphate <=> D-glycero-alpha-D-manno-Heptose 7-phosphate (R09769, EC 5.3.1.28). Catalysed by D-sedoheptulose 7-phosphate isomerase: BKK79_11905, BKK79_15320.
2) D-glycero-alpha-D-manno-Heptose 7-phosphate <=> D-glycero-alpha-D-manno-Heptose 1,7-bisphosphate. D-glycero-alpha-D-manno-Heptose 7-phosphate + ATP <=> D-glycero-alpha-D-manno-Heptose 1,7-bisphosphate + ADP (R09770, EC 2.7.1.168). Catalysed by D-glycero-alpha-D-manno-heptose-7-phosphate kinase: BKK79_15315.
3) D-glycero-alpha-D-manno-Heptose 1,7-bisphosphate <=> D-glycero-alpha-D-manno-Heptose 1-phosphate. D-glycero-alpha-D-manno-Heptose 1,7-bisphosphate + H2O <=> D-glycero-alpha-D-manno-Heptose 1-phosphate + Orthophosphate (R09771, EC 3.1.3.83). Catalysed by D-glycero-D-manno-heptose 1,7-bisphosphate phosphatase: BKK79_07955, BKK79_15330.
4) D-glycero-alpha-D-manno-Heptose 1-phosphate <=> GDP-D-glycero-alpha-D-manno-heptose. D-glycero-alpha-D-manno-Heptose 1-phosphate + GTP <=> GDP-D-glycero-alpha-D-manno-heptose + Diphosphate (R09772, EC 2.7.7.71). Catalysed by D-glycero-alpha-D-manno-heptose 1-phosphate guanylyltransferase: BKK79_15325.

## UDP-MurNAc biosynthesis, anhMurNAc => UDP-MurNAc (module M00996, complete in this genome)
1) 1,6-Anhydro-N-acetyl-beta-muramate <=> N-Acetylmuramic acid 6-phosphate. ATP + 1,6-Anhydro-N-acetyl-beta-muramate + H2O <=> ADP + N-Acetylmuramic acid 6-phosphate (R12755, EC 2.7.1.170). Catalysed by anhydro-N-acetylmuramic acid kinase: BKK79_08100.
2) N-Acetylmuramic acid 6-phosphate <=> N-Acetylmuramate. N-Acetylmuramic acid 6-phosphate + H2O <=> N-Acetylmuramate + Orthophosphate (R11785, EC 3.1.3.105). Catalysed by N-acetyl-D-muramate 6-phosphate phosphatase: BKK79_05835.
3) N-Acetylmuramate <=> N-Acetylmuramic acid alpha-1-phosphate. N-Acetylmuramate + ATP <=> N-Acetylmuramic acid alpha-1-phosphate + ADP (R11024, EC 2.7.1.221). Catalysed by N-acetylmuramate 1-kinase: BKK79_08000.
4) N-Acetylmuramic acid alpha-1-phosphate <=> UDP-N-acetylmuramate. N-Acetylmuramic acid alpha-1-phosphate + UTP <=> UDP-N-acetylmuramate + Diphosphate (R11025, EC 2.7.7.99). Catalysed by N-acetyl-alpha-D-muramate 1-phosphate uridylyltransferase: BKK79_08015.

## Serine biosynthesis, glycerate-3P => serine (module M00020, complete in this genome)
1) 3-Phospho-D-glycerate <=> 3-Phosphonooxypyruvate. 3-Phospho-D-glycerate + NAD+ <=> 3-Phosphonooxypyruvate + NADH + H+ (R01513, EC 1.1.1.95). Catalysed by D-3-phosphoglycerate dehydrogenase / 2-oxoglutarate reductase: BKK79_11170, BKK79_22335, BKK79_29040, BKK79_33925.
2) 3-Phosphonooxypyruvate <=> O-Phospho-L-serine. O-Phospho-L-serine + 2-Oxoglutarate <=> 3-Phosphonooxypyruvate + L-Glutamate (R04173, EC 2.6.1.52). Catalysed by phosphoserine aminotransferase: BKK79_05810, BKK79_22680.
3) O-Phospho-L-serine <=> L-Serine. O-Phospho-L-serine + H2O <=> L-Serine + Orthophosphate (R00582, EC 3.1.3.3). Catalysed by phosphoserine phosphatase: BKK79_19510.

## Phenylalanine biosynthesis, chorismate => phenylpyruvate => phenylalanine (module M00024, complete in this genome)
1) Chorismate <=> Prephenate (R01715, EC 5.4.99.5). Catalysed by chorismate mutase / prephenate dehydratase: BKK79_05805.
2) Prephenate <=> Phenylpyruvate. Prephenate <=> Phenylpyruvate + H2O + CO2 (R01373, EC 4.2.1.51). Catalysed by chorismate mutase / prephenate dehydratase: BKK79_05805.
3) Phenylpyruvate <=> L-Phenylalanine. L-Phenylalanine + 2-Oxoglutarate <=> Phenylpyruvate + L-Glutamate (R00694, EC 2.6.1.1, 2.6.1.57, 2.6.1.9). Catalysed by aspartate aminotransferase: BKK79_01500, BKK79_07240; histidinol-phosphate aminotransferase: BKK79_05800, BKK79_12695; aromatic-amino-acid transaminase: BKK79_04235, BKK79_29535.

## Proline biosynthesis, glutamate => proline (module M00015, complete in this genome)
1) L-Glutamate <=> L-Glutamyl 5-phosphate. ATP + L-Glutamate <=> ADP + L-Glutamyl 5-phosphate (R00239, EC 2.7.2.11). Catalysed by glutamate 5-kinase: BKK79_13585.
2) L-Glutamyl 5-phosphate <=> L-Glutamate 5-semialdehyde. L-Glutamate 5-semialdehyde + Orthophosphate + NADP+ <=> L-Glutamyl 5-phosphate + NADPH + H+ (R03313, EC 1.2.1.41). Catalysed by glutamate-5-semialdehyde dehydrogenase: BKK79_13975.
3) L-Glutamate 5-semialdehyde <=> (S)-1-Pyrroline-5-carboxylate. L-Glutamate 5-semialdehyde <=> (S)-1-Pyrroline-5-carboxylate + H2O (R03314). Non-enzymatic.
4) (S)-1-Pyrroline-5-carboxylate <=> L-Proline. L-Proline + NADP+ <=> (S)-1-Pyrroline-5-carboxylate + NADPH + H+ (R01251, EC 1.5.1.2). Catalysed by pyrroline-5-carboxylate reductase: BKK79_14140.

## UDP-Glc biosynthesis, Glc => UDP-Glc (module M00549, complete in this genome)
1) alpha-D-Glucose <=> alpha-D-Glucose 6-phosphate. ATP + alpha-D-Glucose <=> ADP + alpha-D-Glucose 6-phosphate (R01786, EC 2.7.1.2). Catalysed by glucokinase: BKK79_25220.
2) alpha-D-Glucose 6-phosphate <=> D-Glucose 1-phosphate. D-Glucose 1-phosphate <=> alpha-D-Glucose 6-phosphate (R00959, EC 5.4.2.2). Catalysed by phosphomannomutase / phosphoglucomutase: BKK79_06730, BKK79_15435.
3) D-Glucose 1-phosphate <=> UDP-glucose. UTP + D-Glucose 1-phosphate <=> Diphosphate + UDP-glucose (R00289, EC 2.7.7.9). Catalysed by UTP--glucose-1-phosphate uridylyltransferase: BKK79_16545.

## Phosphatidylethanolamine (PE) biosynthesis, PA => PS => PE (module M00093, complete in this genome)
1) Phosphatidate <=> CDP-diacylglycerol. CTP + Phosphatidate <=> Diphosphate + CDP-diacylglycerol (R01799, EC 2.7.7.41). Catalysed by phosphatidate cytidylyltransferase: BKK79_03065.
2) CDP-diacylglycerol <=> Phosphatidylserine. CDP-diacylglycerol + L-Serine <=> CMP + Phosphatidylserine (R01800, EC 2.7.8.8). Catalysed by CDP-diacylglycerol---serine O-phosphatidyltransferase: BKK79_04960, BKK79_34760.
3) Phosphatidylserine <=> Phosphatidylethanolamine. Phosphatidylserine <=> Phosphatidylethanolamine + CO2 (R02055, EC 4.1.1.65). Catalysed by phosphatidylserine decarboxylase: BKK79_04965.

## Arginine biosynthesis, ornithine => arginine (module M00844, complete in this genome)
1) Carbamoyl phosphate + L-Ornithine <=> L-Citrulline. Carbamoyl phosphate + L-Ornithine <=> Orthophosphate + L-Citrulline (R01398, EC 2.1.3.3). Catalysed by ornithine carbamoyltransferase: BKK79_14325.
2) L-Citrulline + L-Aspartate <=> N-(L-Arginino)succinate. ATP + L-Citrulline + L-Aspartate <=> AMP + Diphosphate + N-(L-Arginino)succinate (R01954, EC 6.3.4.5). Catalysed by argininosuccinate synthase: BKK79_25865.
3) N-(L-Arginino)succinate <=> L-Arginine + Fumarate. N-(L-Arginino)succinate <=> Fumarate + L-Arginine (R01086, EC 4.3.2.1). Catalysed by argininosuccinate lyase: BKK79_15205, BKK79_19720.

## GDP-Man biosynthesis, Fru-6P => GDP-Man (module M01000, complete in this genome)
1) D-Fructose 6-phosphate <=> D-Mannose 6-phosphate. D-Mannose 6-phosphate <=> D-Fructose 6-phosphate (R00772, EC 5.3.1.8). Catalysed by mannose-1-phosphate guanylyltransferase / mannose-6-phosphate isomerase: BKK79_06490, BKK79_25395.
2) D-Mannose 6-phosphate <=> D-Mannose 1-phosphate (R01818, EC 5.4.2.8). Catalysed by phosphomannomutase / phosphoglucomutase: BKK79_06730, BKK79_15435.
3) D-Mannose 1-phosphate <=> GDP-mannose. GTP + D-Mannose 1-phosphate <=> Diphosphate + GDP-mannose (R00885, EC 2.7.7.13). Catalysed by mannose-1-phosphate guanylyltransferase / mannose-6-phosphate isomerase: BKK79_06490, BKK79_25395.

## Cysteine biosynthesis, serine => cysteine (module M00021, complete in this genome)
1) L-Serine <=> O-Acetyl-L-serine. L-Serine + Acetyl-CoA <=> O-Acetyl-L-serine + CoA (R00586, EC 2.3.1.30). Catalysed by serine O-acetyltransferase: BKK79_03890.
2) O-Acetyl-L-serine + Hydrogen sulfide <=> L-Cysteine. O-Acetyl-L-serine + Hydrogen sulfide <=> L-Cysteine + Acetate (R00897, EC 2.5.1.47). Catalysed by cysteine synthase: BKK79_02540, BKK79_20615.

## Glutathione biosynthesis, glutamate => glutathione (module M00118, complete in this genome)
1) L-Glutamate <=> gamma-L-Glutamyl-L-cysteine. ATP + L-Glutamate + L-Cysteine <=> ADP + Orthophosphate + gamma-L-Glutamyl-L-cysteine (R00894, EC 6.3.2.2). Catalysed by glutamate---cysteine ligase: BKK79_08910; glutamate---cysteine ligase / carboxylate-amine ligase: BKK79_11585.
2) gamma-L-Glutamyl-L-cysteine <=> Glutathione. ATP + gamma-L-Glutamyl-L-cysteine + Glycine <=> ADP + Orthophosphate + Glutathione (R00497, EC 6.3.2.3). Catalysed by glutathione synthase: BKK79_08905.

## Benzene degradation, benzene => catechol (module M00548, complete in this genome)
1) Benzene <=> Phenol. Benzene + Oxygen + NADH + H+ <=> Phenol + NAD+ + H2O (R10042, EC 1.14.13.244). Catalysed by phenol/toluene 2-monooxygenase (NADH) P3/A3: BKK79_35210; phenol/toluene 2-monooxygenase (NADH) P1/A1: BKK79_35220; phenol/toluene 2-monooxygenase (NADH) P2/A2: BKK79_35215; phenol/toluene 2-monooxygenase (NADH) P4/A4: BKK79_35205; phenol/toluene 2-monooxygenase (NADH) P5/A5: BKK79_35200; phenol/toluene 2-monooxygenase (NADH) P0/A0: BKK79_35225.
2) Phenol <=> Catechol. Phenol + Oxygen + NADH + H+ <=> Catechol + NAD+ + H2O (R10043, EC 1.14.13.244). Catalysed by phenol/toluene 2-monooxygenase (NADH) P3/A3: BKK79_35210; phenol/toluene 2-monooxygenase (NADH) P1/A1: BKK79_35220; phenol/toluene 2-monooxygenase (NADH) P2/A2: BKK79_35215; phenol/toluene 2-monooxygenase (NADH) P4/A4: BKK79_35205; phenol/toluene 2-monooxygenase (NADH) P5/A5: BKK79_35200; phenol/toluene 2-monooxygenase (NADH) P0/A0: BKK79_35225.

## Phosphate acetyltransferase-acetate kinase pathway, acetyl-CoA => acetate (module M00579, complete in this genome)
1) Acetyl-CoA <=> Acetyl phosphate. Acetyl-CoA + Orthophosphate <=> CoA + Acetyl phosphate (R00230, EC 2.3.1.8). Catalysed by phosphate acetyltransferase: BKK79_07145, BKK79_21820.
2) Acetyl phosphate <=> Acetate. ATP + Acetate <=> ADP + Acetyl phosphate (R00315, EC 2.7.2.1). Catalysed by acetate kinase: BKK79_07150.

## Salicylate degradation, salicylate => gentisate (module M00638, complete in this genome)
1) Salicylate <=> 2,5-Dihydroxybenzoate. Salicylate + NADH + Oxygen + H+ <=> 2,5-Dihydroxybenzoate + NAD+ + H2O (R07709, EC 1.14.13.172). Catalysed by naphthalene 1,2-dioxygenase ferredoxin component: BKK79_30855; naphthalene 1,2-dioxygenase ferredoxin reductase component: BKK79_30870; salicylate 5-hydroxylase large subunit: BKK79_30865; salicylate 5-hydroxylase small subunit: BKK79_30860. Alternatively: Salicylate + NADPH + Oxygen + H+ <=> 2,5-Dihydroxybenzoate + NADP+ + H2O (R07710, EC 1.14.13.172). Catalysed by naphthalene 1,2-dioxygenase ferredoxin component: BKK79_30855; naphthalene 1,2-dioxygenase ferredoxin reductase component: BKK79_30870; salicylate 5-hydroxylase large subunit: BKK79_30865; salicylate 5-hydroxylase small subunit: BKK79_30860.

## Proline degradation, proline => glutamate (module M00970, complete in this genome)
1) L-Proline <=> (S)-1-Pyrroline-5-carboxylate. L-Proline + Quinone <=> (S)-1-Pyrroline-5-carboxylate + Hydroquinone (R01253, EC 1.5.5.2). Catalysed by RHH-type transcriptional regulator, proline utilization regulon repressor / proline dehydrogenase / delta 1-pyrroline-5-carboxylate dehydrogenase: putA (BKK79_11565).
2) (S)-1-Pyrroline-5-carboxylate <=> L-Glutamate 5-semialdehyde. L-Glutamate 5-semialdehyde <=> (S)-1-Pyrroline-5-carboxylate + H2O (R03314). Non-enzymatic.
3) L-Glutamate 5-semialdehyde <=> L-Glutamate. L-Glutamate 5-semialdehyde + NADP+ + H2O <=> L-Glutamate + NADPH + H+ (R13148, EC 1.2.1.88). Catalysed by RHH-type transcriptional regulator, proline utilization regulon repressor / proline dehydrogenase / delta 1-pyrroline-5-carboxylate dehydrogenase: putA.

## GDP-L-Fuc biosynthesis, GDP-Man => GDP-L-Fuc (module M01016, complete in this genome)
1) GDP-mannose <=> GDP-4-dehydro-6-deoxy-D-mannose. GDP-mannose <=> GDP-4-dehydro-6-deoxy-D-mannose + H2O (R00888, EC 4.2.1.47). Catalysed by GDPmannose 4,6-dehydratase: BKK79_25475.
2) GDP-4-dehydro-6-deoxy-D-mannose <=> GDP-L-fucose. GDP-L-fucose + NADP+ <=> GDP-4-dehydro-6-deoxy-D-mannose + NADPH + H+ (R05692, EC 1.1.1.271). Catalysed by GDP-L-fucose synthase: BKK79_25470.

## Pentose phosphate pathway (Pentose phosphate cycle) (module M00004, partly present)
1) beta-D-Glucose 6-phosphate <=> D-Glucono-1,5-lactone 6-phosphate. Reaction R02736 (BKK79_21985, BKK79_25230), as in step 1 of module M00008. Alternatively: beta-D-Glucose 6-phosphate + NAD+ <=> D-Glucono-1,5-lactone 6-phosphate + NADH + H+ (R10907, EC 1.1.1.363). Catalysed by glucose-6-phosphate 1-dehydrogenase: BKK79_21985, BKK79_25230.
2) D-Glucono-1,5-lactone 6-phosphate <=> 6-Phospho-D-gluconate. Reaction R02035 (BKK79_25225), as in step 2 of module M00008.
3) 6-Phospho-D-gluconate <=> D-Ribulose 5-phosphate. Reaction R01528 or R10221. No gene is listed for this step.
4) D-Ribulose 5-phosphate <=> D-Xylulose 5-phosphate. Reaction R01529 (BKK79_13245), as in step 4 of module M00007.
5) From the product of step 3: D-Ribulose 5-phosphate <=> D-Ribose 5-phosphate. Reaction R01056 (BKK79_18335), as in step 5 of module M00007.
6) D-Ribose 5-phosphate + D-Xylulose 5-phosphate <=> Sedoheptulose 7-phosphate + D-Glyceraldehyde 3-phosphate. Reaction R01641 (BKK79_13925, BKK79_15385, BKK79_15390), as in step 3 of module M00007.
7) Sedoheptulose 7-phosphate + D-Glyceraldehyde 3-phosphate <=> D-Erythrose 4-phosphate + D-Fructose 6-phosphate. Reaction R08575 (BKK79_18330), as in step 2 of module M00007.
8) D-Erythrose 4-phosphate + D-Xylulose 5-phosphate <=> D-Fructose 6-phosphate + D-Glyceraldehyde 3-phosphate. Reaction R01067 (BKK79_13925, BKK79_15385, BKK79_15390), as in step 1 of module M00007.
9) D-Fructose 6-phosphate <=> alpha-D-Glucose 6-phosphate. alpha-D-Glucose 6-phosphate <=> D-Fructose 6-phosphate (R13199, EC 5.3.1.9). Catalysed by glucose-6-phosphate isomerase: BKK79_01200, BKK79_21980.
10) alpha-D-Glucose 6-phosphate <=> beta-D-Glucose 6-phosphate (R02739, EC 5.3.1.9). Catalysed by glucose-6-phosphate isomerase: BKK79_01200, BKK79_21980.

## Reductive citrate cycle (Arnon-Buchanan cycle) (module M00173, partly present)
1) Acetyl-CoA <=> Pyruvate. Reaction R01196 or R10866. No gene is listed for this step.
2) Pyruvate <=> Phosphoenolpyruvate. ATP + Pyruvate + H2O <=> AMP + Phosphoenolpyruvate + Orthophosphate (R00199, EC 2.7.9.2). Catalysed by pyruvate, water dikinase: BKK79_03005.
3) Phosphoenolpyruvate <=> Oxaloacetate. Orthophosphate + Oxaloacetate <=> H2O + Phosphoenolpyruvate + CO2 (R00345, EC 4.1.1.31). Catalysed by phosphoenolpyruvate carboxylase: BKK79_15215.
Alternative to steps 2-3: Pyruvate <=> Oxaloacetate. ATP + Pyruvate + HCO3- <=> ADP + Orthophosphate + Oxaloacetate (R00344, EC 6.4.1.1). Catalysed by pyruvate carboxylase: BKK79_35025.
4) Oxaloacetate <=> (S)-Malate. Reaction R00342 (BKK79_17045), as in step 10 of module M00009.
5) (S)-Malate <=> Fumarate. Reaction R01082 (BKK79_17540, BKK79_25145), as in step 9 of module M00009.
6) Fumarate <=> Succinate. Reaction R02164 (BKK79_17065, BKK79_17070, BKK79_17055, BKK79_17060), as in step 8 of module M00009.
7) Succinate <=> Succinyl-CoA. Reaction R00405 (BKK79_07600, BKK79_07605), as in step 7 of module M00009.
8) Succinyl-CoA <=> 2-Oxoglutarate. Reaction R01197. No gene is listed for this step.
9) 2-Oxoglutarate <=> Isocitrate. Reaction R00267 (BKK79_14365, BKK79_30300), as in step 3 of module M00009.
10) Isocitrate <=> cis-Aconitate. Reaction R01900 (BKK79_22875, BKK79_17020), as in step 2 of module M00009.
11) cis-Aconitate <=> Citrate. Reaction R01325 (BKK79_22875, BKK79_17020), as in step 2 of module M00009.
12) Citrate <=> (3S)-Citryl-CoA. Reaction R01322. No gene is listed for this step.
13) (3S)-Citryl-CoA <=> Oxaloacetate + Acetyl-CoA. Reaction R00354. No gene is listed for this step.

## KDO2-lipid A biosynthesis, Raetz pathway, LpxL-LpxM type (module M00060, partly present)
1) UDP-N-acetyl-alpha-D-glucosamine <=> UDP-3-O-(3-hydroxytetradecanoyl)-N-acetylglucosamine. (3R)-3-Hydroxytetradecanoyl-[acyl-carrier protein] + UDP-N-acetyl-alpha-D-glucosamine <=> Acyl-carrier protein + UDP-3-O-(3-hydroxytetradecanoyl)-N-acetylglucosamine (R04567, EC 2.3.1.129). Catalysed by UDP-N-acetylglucosamine acyltransferase: BKK79_03030.
2) UDP-3-O-(3-hydroxytetradecanoyl)-N-acetylglucosamine <=> UDP-3-O-(3-hydroxytetradecanoyl)-D-glucosamine. UDP-3-O-(3-hydroxytetradecanoyl)-N-acetylglucosamine + H2O <=> UDP-3-O-(3-hydroxytetradecanoyl)-D-glucosamine + Acetate (R04587, EC 3.5.1.108). Catalysed by UDP-3-O-[3-hydroxymyristoyl] N-acetylglucosamine deacetylase: BKK79_13500.
3) UDP-3-O-(3-hydroxytetradecanoyl)-D-glucosamine <=> UDP-2,3-bis(3-hydroxytetradecanoyl)glucosamine. UDP-3-O-(3-hydroxytetradecanoyl)-D-glucosamine + (3R)-3-Hydroxytetradecanoyl-[acyl-carrier protein] <=> UDP-2,3-bis(3-hydroxytetradecanoyl)glucosamine + Acyl-carrier protein (R04550, EC 2.3.1.191). Catalysed by UDP-3-O-[3-hydroxymyristoyl] glucosamine N-acyltransferase: BKK79_03040.
4) UDP-2,3-bis(3-hydroxytetradecanoyl)glucosamine <=> Lipid X. UDP-2,3-bis(3-hydroxytetradecanoyl)glucosamine + H2O <=> UMP + Lipid X (R04549, EC 3.6.1.54). Catalysed by UDP-2,3-diacylglucosamine hydrolase: BKK79_03880.
5) UDP-2,3-bis(3-hydroxytetradecanoyl)glucosamine + Lipid X <=> Lipid A disaccharide. UDP-2,3-bis(3-hydroxytetradecanoyl)glucosamine + Lipid X <=> UDP + Lipid A disaccharide (R04606, EC 2.4.1.182). Catalysed by lipid-A-disaccharide synthase: BKK79_03025.
6) Lipid A disaccharide <=> 2,3,2'3'-Tetrakis(3-hydroxytetradecanoyl)-D-glucosaminyl-1,6-beta-D-glucosamine 1,4'-bisphosphate. ATP + Lipid A disaccharide <=> ADP + 2,3,2'3'-Tetrakis(3-hydroxytetradecanoyl)-D-glucosaminyl-1,6-beta-D-glucosamine 1,4'-bisphosphate (R04657, EC 2.7.1.130). Catalysed by tetraacyldisaccharide 4'-kinase: BKK79_07280.
7) 2,3,2'3'-Tetrakis(3-hydroxytetradecanoyl)-D-glucosaminyl-1,6-beta-D-glucosamine 1,4'-bisphosphate <=> 3-Deoxy-D-manno-octulosonyl-lipid IV(A). 2,3,2'3'-Tetrakis(3-hydroxytetradecanoyl)-D-glucosaminyl-1,6-beta-D-glucosamine 1,4'-bisphosphate + CMP-3-deoxy-D-manno-octulosonate <=> 3-Deoxy-D-manno-octulosonyl-lipid IV(A) + CMP (R04658, EC 2.4.99.12). Catalysed by 3-deoxy-D-manno-octulosonic-acid transferase: BKK79_15445.
8) 3-Deoxy-D-manno-octulosonyl-lipid IV(A) <=> KDO2-lipid IVA. 3-Deoxy-D-manno-octulosonyl-lipid IV(A) + CMP-3-deoxy-D-manno-octulosonate <=> KDO2-lipid IVA + CMP (R05074, EC 2.4.99.13). Catalysed by 3-deoxy-D-manno-octulosonic-acid transferase: BKK79_15445.
9) KDO2-lipid IVA <=> Lauroyl-KDO2-lipid IV(A). Dodecanoyl-[acyl-carrier protein] + KDO2-lipid IVA <=> Lauroyl-KDO2-lipid IV(A) + Acyl-carrier protein (R05146, EC 2.3.1.241). Catalysed by Kdo2-lipid IVA lauroyltransferase/acyltransferase: BKK79_09420, BKK79_09425.
10) Lauroyl-KDO2-lipid IV(A) <=> KDO2-lipid A. Reaction R05075. No gene is listed for this step.

## Methionine biosynthesis, aspartate => homoserine => methionine (module M00017, partly present)
1) L-Aspartate <=> 4-Phospho-L-aspartate. Reaction R00480 (BKK79_03840), as in step 1 of module M00016.
2) 4-Phospho-L-aspartate <=> L-Aspartate 4-semialdehyde. Reaction R02291 (BKK79_17130), as in step 2 of module M00016.
3) L-Aspartate 4-semialdehyde <=> L-Homoserine. Reaction R01773 (BKK79_18705), as in step 3 of module M00018. Alternatively: Reaction R01775 (BKK79_18705), as in step 3 of module M00018.
4) L-Homoserine <=> O-Succinyl-L-homoserine. Succinyl-CoA + L-Homoserine <=> CoA + O-Succinyl-L-homoserine (R01777, EC 2.3.1.46). Catalysed by homoserine O-acetyltransferase/O-succinyltransferase: BKK79_09495.
5) O-Succinyl-L-homoserine <=> L-Cystathionine. Reaction R03260. No gene is listed for this step.
6) From the product of step 3: L-Homoserine <=> O-Phospho-L-homoserine. Reaction R01771 (BKK79_16600), as in step 4 of module M00018.
7) O-Phospho-L-homoserine <=> L-Cystathionine. Reaction R13363. No gene is listed for this step.
8) L-Cystathionine <=> L-Homocysteine. L-Cystathionine + H2O <=> L-Homocysteine + Ammonia + Pyruvate (R01286, EC 4.4.1.13). Catalysed by cysteine-S-conjugate beta-lyase: BKK79_01475, BKK79_19490.
9) L-Homocysteine <=> L-Methionine. 5-Methyltetrahydrofolate + L-Homocysteine <=> Tetrahydrofolate + L-Methionine (R00946, EC 2.1.1.13). Catalysed by 5-methyltetrahydrofolate--homocysteine methyltransferase: BKK79_09805. Alternatively: 5-Methyltetrahydropteroyltri-L-glutamate + L-Homocysteine <=> Tetrahydropteroyltri-L-glutamate + L-Methionine (R04405, EC 2.1.1.14). Catalysed by 5-methyltetrahydropteroyltriglutamate--homocysteine methyltransferase: BKK79_00410.
